A KEGG organism pathway
Organism: Oncorhynchus nerka (sockeye salmon) (Eukaryotes > Animals > Fishes > other Teleostei) (part 6 of 14)
Genes are placed on KEGG's reference pathway by orthology. The organism may not use every step.

Reaction sequence 83 (genes listed for only part of it):
5. Porphobilinogen <=> Hydroxymethylbilane. 4 Porphobilinogen + H2O <=> Hydroxymethylbilane + 4 Ammonia (R00084, EC 2.5.1.61). Catalysed by hydroxymethylbilane synthase: hmbsa (115135396), 115137111, 115141505.
6. Hydroxymethylbilane <=> Uroporphyrinogen III. Reaction R03165. No gene is listed for this step.
7. Uroporphyrinogen III <=> Coproporphyrinogen III. Uroporphyrinogen III <=> Coproporphyrinogen III + 4 CO2 (R03197, EC 4.1.1.37). Catalysed by uroporphyrinogen decarboxylase: urod (115103074), 115114433.
8. Coproporphyrinogen III <=> Protoporphyrinogen IX. Coproporphyrinogen III + Oxygen <=> Protoporphyrinogen IX + 2 CO2 + 2 H2O (R03220, EC 1.3.3.3). Catalysed by coproporphyrinogen III oxidase: 115108078, 115109051.
9. Protoporphyrinogen IX <=> Protoporphyrin. Protoporphyrinogen IX + 3 Oxygen <=> Protoporphyrin + 3 Hydrogen peroxide (R03222, EC 1.3.3.4). Catalysed by protoporphyrinogen/coproporphyrinogen III oxidase: ppox (115102697), 115140896.
10. Protoporphyrin <=> Heme. Protoporphyrin + Fe2+ <=> Heme + 2 H+ (R00310, EC 4.98.1.1). Catalysed by protoporphyrin/coproporphyrin ferrochelatase: fech (115117702).

Reaction sequence 84 (genes listed for only part of it):
1. L-Tryptophan <=> L-Formylkynurenine. L-Tryptophan + Oxygen <=> L-Formylkynurenine (R00678, EC 1.13.11.11, 1.13.11.52). Catalysed by tryptophan 2,3-dioxygenase: 115129550, tdo2a (115130809); indoleamine 2,3-dioxygenase: 115111577, 115135078, 115140017.
2. L-Formylkynurenine <=> L-Kynurenine. Reaction R01959. No gene is listed for this step.
3. L-Kynurenine <=> 3-Hydroxy-L-kynurenine. L-Kynurenine + Oxygen + NADPH + H+ <=> 3-Hydroxy-L-kynurenine + NADP+ + H2O (R01960, EC 1.14.13.9). Catalysed by kynurenine 3-monooxygenase: 115113360, 115134914.
4. 3-Hydroxy-L-kynurenine <=> 3-Hydroxyanthranilate. 3-Hydroxy-L-kynurenine + H2O <=> 3-Hydroxyanthranilate + L-Alanine (R02668, EC 3.7.1.3). Catalysed by kynureninase: 115129650.
5. 3-Hydroxyanthranilate <=> 2-Amino-3-carboxymuconate semialdehyde. 3-Hydroxyanthranilate + Oxygen <=> 2-Amino-3-carboxymuconate semialdehyde (R02665, EC 1.13.11.6). Catalysed by 3-hydroxyanthranilate 3,4-dioxygenase: haao (115113325).
6. 2-Amino-3-carboxymuconate semialdehyde <=> Quinolinate. Quinolinate + H2O <=> 2-Amino-3-carboxymuconate semialdehyde (R04293). Non-enzymatic.
7. Quinolinate <=> Nicotinate D-ribonucleotide. Nicotinate D-ribonucleotide + Diphosphate + CO2 <=> Quinolinate + 5-Phospho-alpha-D-ribose 1-diphosphate (R03348, EC 2.4.2.19). Catalysed by nicotinate-nucleotide pyrophosphorylase (carboxylating): 115103785, 115142574.
8. Nicotinate D-ribonucleotide <=> Deamino-NAD+. ATP + Nicotinate D-ribonucleotide <=> Diphosphate + Deamino-NAD+ (R03005, EC 2.7.7.1, 2.7.7.18). Catalysed by nicotinamide mononucleotide adenylyltransferase: 115103112, nmnat3 (115103231), 115114403, nmnat1 (115132203).
9. Deamino-NAD+ <=> NAD+. ATP + Deamino-NAD+ + L-Glutamine + H2O <=> AMP + Diphosphate + NAD+ + L-Glutamate (R00257, EC 6.3.5.1). Catalysed by NAD+ synthase (glutamine-hydrolysing): nadsyn1 (115113561).

Reaction sequence 85:
1. L-Glutamine <=> Carbamoyl phosphate. 2 ATP + L-Glutamine + HCO3- + H2O <=> 2 ADP + Orthophosphate + L-Glutamate + Carbamoyl phosphate (R00575, EC 6.3.5.5). Catalysed by carbamoyl-phosphate synthase / aspartate carbamoyltransferase / dihydroorotase: 115107794, cad (115139375).
2. Carbamoyl phosphate <=> N-Carbamoyl-L-aspartate. Carbamoyl phosphate + L-Aspartate <=> Orthophosphate + N-Carbamoyl-L-aspartate (R01397, EC 2.1.3.2). Catalysed by carbamoyl-phosphate synthase / aspartate carbamoyltransferase / dihydroorotase: 115107794, cad.
3. N-Carbamoyl-L-aspartate <=> (S)-Dihydroorotate. (S)-Dihydroorotate + H2O <=> N-Carbamoyl-L-aspartate (R01993, EC 3.5.2.3). Catalysed by carbamoyl-phosphate synthase / aspartate carbamoyltransferase / dihydroorotase: 115107794, cad.
4. (S)-Dihydroorotate <=> Orotate. (S)-Dihydroorotate + Quinone <=> Orotate + Hydroquinone (R01868, EC 1.3.5.2). Catalysed by dihydroorotate dehydrogenase: 115112168, 115113589.
5. Orotate + 5-Phospho-alpha-D-ribose 1-diphosphate <=> Orotidine 5'-phosphate. Orotidine 5'-phosphate + Diphosphate <=> Orotate + 5-Phospho-alpha-D-ribose 1-diphosphate (R01870, EC 2.4.2.10). Catalysed by uridine monophosphate synthetase: 115108191, 115139401.
6. Orotidine 5'-phosphate <=> UMP. Orotidine 5'-phosphate <=> UMP + CO2 (R00965, EC 4.1.1.23). Catalysed by uridine monophosphate synthetase: 115108191, 115139401.

Reaction sequence 86 (genes listed for only part of it):
1. Propanoyl-CoA <=> Propenoyl-CoA. Electron-transferring flavoprotein + Propanoyl-CoA <=> Reduced electron-transferring flavoprotein + Propenoyl-CoA (R04432, EC 1.3.8.1). Catalysed by butyryl-CoA dehydrogenase: acads. Alternatively: Propanoyl-CoA + Oxygen <=> Propenoyl-CoA + Hydrogen peroxide (R12356, EC 1.3.3.6). Catalysed by acyl-CoA oxidase: 115103807, acox3, acox1.
2. Propenoyl-CoA <=> 3-Hydroxypropionyl-CoA. 3-Hydroxypropionyl-CoA <=> Propenoyl-CoA + H2O (R03045, EC 4.2.1.17). Catalysed by enoyl-CoA hydratase: echs1; enoyl-CoA hydratase / 3-hydroxyacyl-CoA dehydrogenase / 3,2-trans-enoyl-CoA isomerase: ehhadh; enoyl-CoA hydratase / long-chain 3-hydroxyacyl-CoA dehydrogenase: 115138738, 115145942.
3. 3-Hydroxypropionyl-CoA <=> 3-Hydroxypropanoate. 3-Hydroxypropanoate + CoA <=> 3-Hydroxypropionyl-CoA + H2O (R03158, EC 3.1.2.4). Catalysed by 3-hydroxyisobutyryl-CoA hydrolase: hibch (115107953).
4. 3-Hydroxypropanoate <=> 3-Oxopropanoate. Reaction R01608. No gene is listed for this step.
5. 3-Oxopropanoate <=> Acetyl-CoA. 3-Oxopropanoate + CoA + NAD+ <=> Acetyl-CoA + CO2 + NADH + H+ (R00705, EC 1.2.1.18, 1.2.1.27). Catalysed by malonate-semialdehyde dehydrogenase (acetylating) / methylmalonate-semialdehyde dehydrogenase: 115107986, 115139206, aldh6a1 (115146212). Alternatively: 3-Oxopropanoate + CoA + NADP+ <=> Acetyl-CoA + CO2 + NADPH + H+ (R00706, EC 1.2.1.18). Catalysed by malonate-semialdehyde dehydrogenase (acetylating) / methylmalonate-semialdehyde dehydrogenase: 115107986, 115139206, aldh6a1.

Reaction sequence 87 (genes listed for only part of it):
1. Pregnenolone <=> 17alpha-Hydroxypregnenolone. Reaction R03783 (cyp17a1), as in step 1 of reaction sequence 20.
2. 17alpha-Hydroxypregnenolone <=> 17alpha-Hydroxyprogesterone. 17alpha-Hydroxypregnenolone + NAD+ <=> 17alpha-Hydroxyprogesterone + NADH + H+ (R03327, EC 1.1.1.145, 5.3.3.1). Catalysed by 3beta-hydroxy-Delta5-steroid dehydrogenase / steroid Delta-isomerase: hsd3b1.
3. 17alpha-Hydroxyprogesterone <=> 5alpha-Pregnan-17alpha-ol-3,20-dione. 5alpha-Pregnan-17alpha-ol-3,20-dione + NADP+ <=> 17alpha-Hydroxyprogesterone + NADPH + H+ (R13215, EC 1.3.1.22). Catalysed by 3-oxo-5-alpha-steroid 4-dehydrogenase 1: srd5a1.
4. 5alpha-Pregnan-17alpha-ol-3,20-dione <=> 5alpha-Pregnane-3alpha,17alpha-diol-20-one. Reaction R13216 or R13217. No gene is listed for this step.
5. 5alpha-Pregnane-3alpha,17alpha-diol-20-one <=> Androsterone. 5alpha-Pregnane-3alpha,17alpha-diol-20-one + [Reduced NADPH---hemoprotein reductase] + Oxygen <=> Androsterone + Acetate + [Oxidized NADPH---hemoprotein reductase] + H2O (R13218, EC 1.14.14.32). Catalysed by steroid 17alpha-monooxygenase / 17alpha-hydroxyprogesterone deacetylase: cyp17a1.
6. Androsterone <=> Androstan-3alpha,17beta-diol. Androsterone + NADPH + H+ <=> Androstan-3alpha,17beta-diol + NADP+ (R13219, EC 1.1.1.64). Catalysed by testosterone 17beta-dehydrogenase (NADP+): hsd17b3, 115140278.
7. Androstan-3alpha,17beta-diol <=> Dihydrotestosterone. Androstan-3alpha,17beta-diol + NAD+ <=> Dihydrotestosterone + NADH + H+ (R04330, EC 1.1.1.-). Catalysed by 11-cis-retinol dehydrogenase / 3alpha-hydroxysteroid dehydrogenase: 115122218.

Reaction sequence 88 (genes listed for only part of it):
1. [Protein]-L-serine + UDP-N-acetyl-D-galactosamine <=> Tn antigen. UDP-N-acetyl-D-galactosamine + [Protein]-L-serine <=> UDP + Tn antigen (R05907, EC 2.4.1.41). Catalysed by polypeptide N-acetylgalactosaminyltransferase: 115102143, galnt6 (115102674), 115104726, 115104901, 115105515, galnt14 (115107780), 115108299, 115108332, 115108641, galnt18a (115109612), 115111747, 115112210, 115112845, 115113634, 115116456, 115118775, 115118776, 115124931, galnt15 (115128668), 115130173, 115131324, 115132513, 115133045, 115133047, 115133807, 115134033, 115134050, 115134052, 115135931, galnt17 (115136779), 115137490, 115137568, 115139388, 115140216, galnt13 (115140396), 115140838, 115141802, 115144317, galnt3 (115144902), 115145615, 115145616.
2. Tn antigen <=> Thomsen-Friedenreich antigen. UDP-D-galactose + Tn antigen <=> UDP + Thomsen-Friedenreich antigen (R05908, EC 2.4.1.122). Catalysed by glycoprotein-N-acetylgalactosamine 3-beta-galactosyltransferase: 115102577, 115110926, 115118143, 115128797, 115132713, c1galt1lb (115143173); C1GALT1-specific chaperone 1: 115129948, 115131188.
3. Thomsen-Friedenreich antigen <=> (Gal)1 (GalNAc)1 (GlcNAc)1 (Ser/Thr)1. UDP-N-acetyl-D-glucosamine + Thomsen-Friedenreich antigen <=> UDP + G00025 (R05912, EC 2.4.1.102). Catalysed by beta-1,3-galactosyl-O-glycosyl-glycoprotein beta-1,6-N-acetylglucosaminyltransferase: 115110990; N-acetylglucosaminyltransferase 3, mucin type: 115118281, 115122721, gcnt3 (115127737), 115143588; beta-1,6-N-acetylglucosaminyltransferase 4: 115105934, 115128953, 115140350.
4. From the product of step 1: Tn antigen <=> (GalNAc)1 (GlcNAc)1 (Ser/Thr)1. Reaction R05909. No gene is listed for this step.
5. (GalNAc)1 (GlcNAc)1 (Ser/Thr)1 <=> (GalNAc)1 (GlcNAc)2 (Ser/Thr)1. UDP-N-acetyl-D-glucosamine + G00028 <=> UDP + G00029 (R05915, EC 2.4.1.148). Catalysed by N-acetylglucosaminyltransferase 3, mucin type: 115118281, 115122721, gcnt3, 115143588.
6. From the product of step 1: Tn antigen <=> (GalNAc)1 (GlcNAc)1 (Ser/Thr)1. UDP-N-acetyl-D-glucosamine + Tn antigen <=> UDP + G00031 (R05910, EC 2.4.1.102). Catalysed by beta-1,3-galactosyl-O-glycosyl-glycoprotein beta-1,6-N-acetylglucosaminyltransferase: 115110990.

Reaction sequence 89 (genes listed for only part of it):
1. L-Tyrosine <=> 3-(4-Hydroxyphenyl)pyruvate. L-Tyrosine + 2-Oxoglutarate <=> 3-(4-Hydroxyphenyl)pyruvate + L-Glutamate (R00734, EC 2.6.1.1, 2.6.1.5). Catalysed by tyrosine aminotransferase: tat, 115134345; aspartate aminotransferase, cytoplasmic: got1 (115113060), 115121514, got1l1 (115140578); aspartate aminotransferase, mitochondrial: got2a (115109396), 115112316, 115112322, 115134274. Alternatively: L-Tyrosine + H2O + Oxygen <=> 3-(4-Hydroxyphenyl)pyruvate + Ammonia + Hydrogen peroxide (R00729, EC 1.4.3.2). Catalysed by L-amino-acid oxidase: 115134799, 115141709.
2. 3-(4-Hydroxyphenyl)pyruvate <=> Homogentisate. 3-(4-Hydroxyphenyl)pyruvate + Oxygen <=> Homogentisate + CO2 (R02521, EC 1.13.11.27). Catalysed by 4-hydroxyphenylpyruvate dioxygenase: 115111020, 115139952, hpda (115144994).
3. Homogentisate <=> 4-Maleylacetoacetate. Homogentisate + Oxygen <=> 4-Maleylacetoacetate (R02519, EC 1.13.11.5). Catalysed by homogentisate 1,2-dioxygenase: hgd (115123536).
4. 4-Maleylacetoacetate <=> 4-Fumarylacetoacetate (R03181, EC 5.2.1.2). Catalysed by maleylacetoacetate isomerase: gstz1 (115146215).
5. 4-Fumarylacetoacetate <=> Acetoacetate + Fumarate. Reaction R01364. No gene is listed for this step.

Reaction sequence 90 (genes listed for only part of it):
1. L-Glutamyl-tRNA(Glu) <=> (S)-4-Amino-5-oxopentanoate. Reaction R04109. No gene is listed for this step.
2. (S)-4-Amino-5-oxopentanoate <=> 5-Aminolevulinate. Reaction R02272. No gene is listed for this step.
3. 5-Aminolevulinate <=> Porphobilinogen. Reaction R00036 (115101150, 115122451), as in step 4 of reaction sequence 83.
4. Porphobilinogen <=> Hydroxymethylbilane. Reaction R00084 (hmbsa, 115137111, 115141505), as in step 5 of reaction sequence 83.
5. Hydroxymethylbilane <=> Uroporphyrinogen III. Reaction R03165. No gene is listed for this step.
6. Uroporphyrinogen III <=> Coproporphyrinogen III. Reaction R03197 (urod, 115114433), as in step 7 of reaction sequence 83.
7. Coproporphyrinogen III <=> Coproporphyrin III. Coproporphyrinogen III + 3 Oxygen <=> Coproporphyrin III + 3 Hydrogen peroxide (R04178, EC 1.3.3.15). Catalysed by protoporphyrinogen/coproporphyrinogen III oxidase: ppox, 115140896.
8. Coproporphyrin III <=> Fe-coproporphyrin III. Fe-coproporphyrin III + 2 H+ <=> Coproporphyrin III + Fe2+ (R11329, EC 4.99.1.9). Catalysed by protoporphyrin/coproporphyrin ferrochelatase: fech.
9. Fe-coproporphyrin III <=> Heme. Reaction R11522. No gene is listed for this step.

Reaction sequence 91 (genes listed for only part of it):
1. Pantothenate <=> D-4'-Phosphopantothenate. ATP + Pantothenate <=> ADP + D-4'-Phosphopantothenate (R03018, EC 2.7.1.33). Catalysed by type II pantothenate kinase: pank1a (115106297), pank1b (115106364), 115123145, 115126022, 115144044.
2. D-4'-Phosphopantothenate <=> (R)-4'-Phosphopantothenoyl-L-cysteine. ATP + D-4'-Phosphopantothenate + L-Cysteine <=> AMP + Diphosphate + (R)-4'-Phosphopantothenoyl-L-cysteine (R04230, EC 6.3.2.51). Catalysed by phosphopantothenate---cysteine ligase (ATP): ppcs (115145423).
3. (R)-4'-Phosphopantothenoyl-L-cysteine <=> Pantetheine 4'-phosphate. Reaction R03269. No gene is listed for this step.
4. Pantetheine 4'-phosphate <=> Dephospho-CoA. ATP + Pantetheine 4'-phosphate <=> Diphosphate + Dephospho-CoA (R03035, EC 2.7.7.3). Catalysed by phosphopantetheine adenylyltransferase / dephospho-CoA kinase: coasy (115106656).
5. Dephospho-CoA <=> CoA. ATP + Dephospho-CoA <=> ADP + CoA (R00130, EC 2.7.1.24). Catalysed by dephospho-CoA kinase: dcakd (115106658); phosphopantetheine adenylyltransferase / dephospho-CoA kinase: coasy.

Reaction sequence 92 (genes listed for only part of it):
1. Betaine <=> N,N-Dimethylglycine. Reaction R13016. No gene is listed for this step.
2. N,N-Dimethylglycine <=> Sarcosine. Reaction R01565 (dmgdh), as in step 2 of reaction sequence 61.
3. Sarcosine <=> Glycine. Sarcosine + H2O + Oxygen <=> Glycine + Formaldehyde + Hydrogen peroxide (R00610, EC 1.5.3.1). Catalysed by sarcosine oxidase / L-pipecolate oxidase: pipox (115141925).
4. Glycine <=> L-Serine. Reaction R00945 (shmt2), as in step 1 of reaction sequence 29.
5. L-Serine <=> Pyruvate. L-Serine <=> Pyruvate + Ammonia (R00220, EC 4.3.1.17, 4.3.1.19). Catalysed by threonine dehydratase: 115113338, 115135255; L-serine/L-threonine ammonia-lyase: 115111045, 115140054, 115146040.

Reaction sequence 93 (genes listed for only part of it):
1. Progesterone <=> 17alpha-Hydroxyprogesterone. Progesterone + [Reduced NADPH---hemoprotein reductase] + Oxygen <=> 17alpha-Hydroxyprogesterone + [Oxidized NADPH---hemoprotein reductase] + H2O (R02211, EC 1.14.14.19). Catalysed by steroid 17alpha-monooxygenase / 17alpha-hydroxyprogesterone deacetylase: cyp17a1.
2. 17alpha-Hydroxyprogesterone <=> 11-Deoxycortisol. Reaction R03326. No gene is listed for this step.
3. 11-Deoxycortisol <=> Cortisol. 11-Deoxycortisol + 2 Reduced ferredoxin + Oxygen + 2 H+ <=> Cortisol + 2 Oxidized ferredoxin + H2O (R02843, EC 1.14.15.4). Catalysed by steroid 11beta-monooxygenase: 115122985.
4. Cortisol <=> Cortisone. Cortisol + NADP+ <=> Cortisone + NADPH + H+ (R02836, EC 1.1.1.146). Catalysed by corticosteroid 11-beta-dehydrogenase isozyme 1: 115101538, 115107391, 115145448.

Reaction sequence 94:
1. (Gal)2 (GlcA)1 (Xyl)1 (Ser)1 <=> (Gal)2 (GlcA)1 (GlcNAc)1 (Xyl)1 (Ser)1. UDP-N-acetyl-D-glucosamine + G00157 <=> UDP + G00162 (R05930, EC 2.4.1.223). Catalysed by alpha-1,4-N-acetylglucosaminyltransferase EXTL2: extl2 (115103346); alpha-1,4-N-acetylglucosaminyltransferase EXTL3: 115107913, 115139163.
2. (Gal)2 (GlcA)1 (GlcNAc)1 (Xyl)1 (Ser)1 <=> (Gal)2 (GlcA)2 (GlcNAc)1 (Xyl)1 (Ser)1. UDP-D-glucuronate + G00162 <=> UDP + G00163 (R05935, EC 2.4.1.225). Catalysed by glucuronyl/N-acetylglucosaminyl transferase EXT1: 115107751, ext1b (115128292), 115128299, 115131708, 115131715, 115139415; glucuronyl/N-acetylglucosaminyl transferase EXT2: ext2 (115112435).
3. (Gal)2 (GlcA)2 (GlcNAc)1 (Xyl)1 (Ser)1 <=> (Gal)2 (GlcA)2 (GlcNAc)2 (Xyl)1 (Ser)1. UDP-N-acetyl-D-glucosamine + G00163 <=> UDP + G00164 (R05936, EC 2.4.1.224). Catalysed by alpha-1,4-N-acetylglucosaminyltransferase EXTL3: 115107913, 115139163.

Reaction sequence 95:
1. Propanoyl-CoA <=> (S)-Methylmalonyl-CoA. ATP + Propanoyl-CoA + HCO3- <=> ADP + Orthophosphate + (S)-Methylmalonyl-CoA (R01859, EC 6.4.1.3). Catalysed by propionyl-CoA carboxylase beta subunit: 115125423, 115125505.
2. (S)-Methylmalonyl-CoA <=> (R)-Methylmalonyl-CoA. (R)-Methylmalonyl-CoA <=> (S)-Methylmalonyl-CoA (R02765, EC 5.1.99.1). Catalysed by methylmalonyl-CoA/ethylmalonyl-CoA epimerase: 115112171, 115113594.
3. (R)-Methylmalonyl-CoA <=> Succinyl-CoA (R00833, EC 5.4.99.2). Catalysed by methylmalonyl-CoA mutase: mmut (115108009).

Reaction sequence 96 (genes listed for only part of it):
1. D-Galactose <=> alpha-D-Galactose (R10619, EC 5.1.3.3). Catalysed by aldose 1-epimerase: galm (115113130).
2. alpha-D-Galactose <=> alpha-D-Galactose 1-phosphate. ATP + alpha-D-Galactose <=> ADP + alpha-D-Galactose 1-phosphate (R01092, EC 2.7.1.6). Catalysed by galactokinase: galk1 (115106320).
3. alpha-D-Galactose 1-phosphate + UDP-glucose <=> UDP-alpha-D-galactose + D-Glucose 1-phosphate. Reaction R00955. No gene is listed for this step.
4. UDP-alpha-D-galactose <=> UDP-glucose. UDP-glucose <=> UDP-alpha-D-galactose (R00291, EC 5.1.3.2). Catalysed by UDP-glucose 4-epimerase: 115138408, gale (115146318).

Reaction sequence 97 (genes listed for only part of it):
1. L-Glutamate <=> 4-Aminobutanoate. L-Glutamate <=> 4-Aminobutanoate + CO2 (R00261, EC 4.1.1.15). Catalysed by glutamate decarboxylase: 115101419, 115102736, gad1a (115108955), 115113946, 115113949, 115122096, gad2 (115130290).
2. 4-Aminobutanoate <=> Succinate semialdehyde. Reaction R01648 or R10178. No gene is listed for this step.
3. Succinate semialdehyde <=> Succinate. Succinate semialdehyde + NAD+ + H2O <=> Succinate + NADH + H+ (R00713, EC 1.2.1.24). Catalysed by succinate-semialdehyde dehydrogenase: 115114555, 115141004.

Reaction sequence 98 (genes listed for only part of it):
1. Dimethylallyl diphosphate + Isopentenyl diphosphate <=> Geranyl diphosphate. Dimethylallyl diphosphate + Isopentenyl diphosphate <=> Diphosphate + Geranyl diphosphate (R01658, EC 2.5.1.1). Catalysed by farnesyl diphosphate synthase: fdps (115123124).
2. Geranyl diphosphate + Isopentenyl diphosphate <=> trans,trans-Farnesyl diphosphate. Geranyl diphosphate + Isopentenyl diphosphate <=> Diphosphate + trans,trans-Farnesyl diphosphate (R02003, EC 2.5.1.10). Catalysed by farnesyl diphosphate synthase: fdps.
3. trans,trans-Farnesyl diphosphate + Isopentenyl diphosphate <=> Geranylgeranyl diphosphate. Reaction R02061. No gene is listed for this step.

Reaction sequence 99 (genes listed for only part of it):
1. Cholic acid <=> Choloyl-CoA. Reaction R02794. No gene is listed for this step.
2. Choloyl-CoA <=> Taurocholate. Choloyl-CoA + Taurine <=> CoA + Taurocholate (R03720, EC 2.3.1.65). Catalysed by bile acid-CoA:amino acid N-acyltransferase: 115143032.
3. From the product of step 1: Choloyl-CoA <=> Glycocholate. Choloyl-CoA + Glycine <=> CoA + Glycocholate (R03718, EC 2.3.1.65). Catalysed by bile acid-CoA:amino acid N-acyltransferase: 115143032.

Reaction sequence 100 (genes listed for only part of it):
1. N-Acylsphingosine <=> Galactosylceramide. Reaction R01500. No gene is listed for this step.
2. Galactosylceramide <=> Sulfatide. 3'-Phosphoadenylyl sulfate + Galactosylceramide <=> Adenosine 3',5'-bisphosphate + Sulfatide (R04017, EC 2.8.2.11). Catalysed by galactosylceramide sulfotransferase: 115104732, 115110614, 115110615, 115110985, gal3st1a (115140542).
3. New starting compound: 1-Alkyl-2-acylglycerol <=> Galactosyl-1-alkyl-2-acylglycerol. Reaction R10804. No gene is listed for this step.
4. Galactosyl-1-alkyl-2-acylglycerol <=> Seminolipid. 3'-Phosphoadenylyl sulfate + Galactosyl-1-alkyl-2-acylglycerol <=> Adenosine 3',5'-bisphosphate + Seminolipid (R10805, EC 2.8.2.11). Catalysed by galactosylceramide sulfotransferase: 115104732, 115110614, 115110615, 115110985, gal3st1a.

Reaction sequence 101 (genes listed for only part of it):
1. Ethanolamine <=> Ethanolamine phosphate. ATP + Ethanolamine <=> ADP + Ethanolamine phosphate (R01468, EC 2.7.1.82). Catalysed by ethanolamine kinase: 115106989, 115133133, 115134509, 115139263, 115143239; choline/ethanolamine kinase: 115109398, chkb, 115134273.
2. Ethanolamine phosphate <=> CDP-ethanolamine. Reaction R02038. No gene is listed for this step.
3. CDP-ethanolamine <=> Phosphatidylethanolamine. CDP-ethanolamine + 1,2-Diacyl-sn-glycerol <=> CMP + Phosphatidylethanolamine (R02057, EC 2.7.8.1). Catalysed by choline/ethanolamine phosphotransferase: 115102592, 115132076, 115142723, cept1b.

Reaction sequence 102 (genes listed for only part of it):
1. Phosphatidate <=> CDP-diacylglycerol. CTP + Phosphatidate <=> Diphosphate + CDP-diacylglycerol (R01799, EC 2.7.7.41). Catalysed by phosphatidate cytidylyltransferase: 115111777, 115122973, 115123851, 115140243.
2. CDP-diacylglycerol <=> Phosphatidylserine. Reaction R01800. No gene is listed for this step.
3. Phosphatidylserine <=> Phosphatidylethanolamine. Phosphatidylserine <=> Phosphatidylethanolamine + CO2 (R02055, EC 4.1.1.65). Catalysed by phosphatidylserine decarboxylase: 115121214, 115147163.

Reaction sequence 103 (genes listed for only part of it):
1. Octanoyl-[acp] <=> [Glycine cleavage system H]-N6-octanoyl-L-lysine. Octanoyl-[acp] + Glycine cleavage system H <=> [Glycine cleavage system H]-N6-octanoyl-L-lysine + Acyl-carrier protein (R12428, EC 2.3.1.181). Catalysed by lipoyl(octanoyl) transferase 2: lipt2 (115137193).
2. [Glycine cleavage system H]-N6-octanoyl-L-lysine <=> Dihydrolipoylprotein. Reaction R12424. No gene is listed for this step.
3. Dihydrolipoylprotein <=> Enzyme N6-(dihydrolipoyl)lysine. Dihydrolipoylprotein + Lipoyl-carrier protein E2 <=> Glycine cleavage system H + Enzyme N6-(dihydrolipoyl)lysine (R12432, EC 2.3.1.204). Catalysed by lipoyltransferase 1: 115123080, 115125936.

Reaction sequence 104 (genes listed for only part of it):
1. myo-Inositol <=> D-Glucuronate. myo-Inositol + Oxygen <=> D-Glucuronate + H2O (R01184, EC 1.13.99.1). Catalysed by inositol oxygenase: miox (115114973).
2. D-Glucuronate <=> D-Glucuronate 1-phosphate. ATP + D-Glucuronate <=> ADP + D-Glucuronate 1-phosphate (R01476, EC 2.7.1.43). Catalysed by glucuronokinase: gkup (115141705).
3. D-Glucuronate 1-phosphate <=> UDP-glucuronate. Reaction R01381. No gene is listed for this step.

Further reactions:
  Obtusifoliol <=> 4alpha-Methyl-5alpha-ergosta-8,14,24(28)-trien-3beta-ol. Obtusifoliol + 3 [Reduced NADPH---hemoprotein reductase] + 3 Oxygen <=> 4alpha-Methyl-5alpha-ergosta-8,14,24(28)-trien-3beta-ol + Formate + 3 [Oxidized NADPH---hemoprotein reductase] + 4 H2O (R05731, EC 1.14.14.154). Catalysed by sterol 14alpha-demethylase: 115128486, 115131522.
  4alpha-Methyl-5alpha-ergosta-8,14,24(28)-trien-3beta-ol <=> 4alpha-Methylfecosterol. 4alpha-Methyl-5alpha-ergosta-8,14,24(28)-trien-3beta-ol + NADPH + H+ <=> 4alpha-Methylfecosterol + NADP+ (R07483, EC 1.3.1.70). Catalysed by Delta14-sterol reductase: tm7sf2.
  4alpha-Methylfecosterol <=> 24-Methylenelophenol (R07484, EC 5.3.3.5). Catalysed by cholestenol Delta-isomerase: ebp.
  Delta7-Avenasterol <=> 5-Dehydroavenasterol. Delta7-Avenasterol + 2 Ferrocytochrome b5 + Oxygen + 2 H+ <=> 5-Dehydroavenasterol + 2 Ferricytochrome b5 + 2 H2O (R07486, EC 1.14.19.20). Catalysed by Delta7-sterol 5-desaturase: sc5d, 115136340.
  5-Dehydroavenasterol <=> Isofucosterol (R07487, EC 1.3.1.21). Catalysed by 7-dehydrocholesterol reductase: 115112100, dhcr7.
  Isofucosterol <=> beta-Sitosterol. Isofucosterol + NADPH + H+ <=> beta-Sitosterol + NADP+ (R07488, EC 1.3.1.-). Catalysed by Delta24-sterol reductase: dhcr24.
  Episterol <=> 5-Dehydroepisterol. Episterol + 2 Ferrocytochrome b5 + Oxygen + 2 H+ <=> 5-Dehydroepisterol + 2 Ferricytochrome b5 + 2 H2O (R07491, EC 1.14.19.20). Catalysed by Delta7-sterol 5-desaturase: sc5d, 115136340.
  5-Dehydroepisterol <=> 24-Methylenecholesterol (R07492, EC 1.3.1.21). Catalysed by 7-dehydrocholesterol reductase: 115112100, dhcr7.
  24-Methylenecholesterol <=> Campesterol. 24-Methylenecholesterol + NADPH + H+ <=> Campesterol + NADP+ (R07493, EC 1.3.1.-). Catalysed by Delta24-sterol reductase: dhcr24.
  (3S)-Citramalyl-CoA <=> Acetyl-CoA + Pyruvate (R00237, EC 4.1.3.25). Catalysed by (S)-citramalyl-CoA lyase: clybl (115107034).
  OPC8-CoA <=> trans-2-Enoyl-OPC8-CoA. OPC8-CoA + FAD <=> trans-2-Enoyl-OPC8-CoA + FADH2 (R07888, EC 1.3.3.6). Catalysed by acyl-CoA oxidase: 115103807, acox3, acox1.
  3-Oxo-OPC8-CoA <=> OPC6-CoA. OPC6-CoA + Acetyl-CoA <=> CoA + 3-Oxo-OPC8-CoA (R07891, EC 2.3.1.16). Catalysed by acetyl-CoA acyltransferase 1: acaa1.
  OPC6-CoA <=> trans-2-Enoyl-OPC6-CoA. OPC6-CoA + FAD <=> trans-2-Enoyl-OPC6-CoA + FADH2 (R07892, EC 1.3.3.6). Catalysed by acyl-CoA oxidase: 115103807, acox3, acox1.
  3-Oxo-OPC6-CoA <=> OPC4-CoA. OPC4-CoA + Acetyl-CoA <=> CoA + 3-Oxo-OPC6-CoA (R07895, EC 2.3.1.16). Catalysed by acetyl-CoA acyltransferase 1: acaa1.
  OPC4-CoA <=> trans-2-Enoyl-OPC4-CoA. OPC4-CoA + FAD <=> trans-2-Enoyl-OPC4-CoA + FADH2 (R07896, EC 1.3.3.6). Catalysed by acyl-CoA oxidase: 115103807, acox3, acox1.
  3-Oxo-OPC4-CoA <=> (+)-7-Isojasmonic acid CoA. (+)-7-Isojasmonic acid CoA + Acetyl-CoA <=> CoA + 3-Oxo-OPC4-CoA (R07899, EC 2.3.1.16). Catalysed by acetyl-CoA acyltransferase 1: acaa1.
  Pyruvate <=> Oxaloacetate. ATP + Pyruvate + HCO3- <=> ADP + Orthophosphate + Oxaloacetate (R00344, EC 6.4.1.1). Catalysed by pyruvate carboxylase: 115101316, 115135653.
  Citrate <=> Acetyl-CoA. ATP + Citrate + CoA <=> ADP + Orthophosphate + Acetyl-CoA + Oxaloacetate (R00352, EC 2.3.3.8). Catalysed by ATP citrate (pro-S)-lyase: acly (115110263), 115123341, 115143961.
  (2S)-Ethylmalonyl-CoA <=> (2R)-Ethylmalonyl-CoA (R09979, EC 5.1.99.1). Catalysed by methylmalonyl-CoA/ethylmalonyl-CoA epimerase: 115112171, 115113594.
  2-Oxoglutarate <=> L-Glutamate. L-Glutamate + NADP+ + H2O <=> 2-Oxoglutarate + Ammonia + NADPH + H+ (R00248, EC 1.4.1.3). Catalysed by glutamate dehydrogenase (NAD(P)+): 115113288, 115135202, 115144084.
  D-Erythrose 4-phosphate + Glycerone phosphate <=> Sedoheptulose 1,7-bisphosphate. Sedoheptulose 1,7-bisphosphate <=> Glycerone phosphate + D-Erythrose 4-phosphate (R01829, EC 4.1.2.13). Catalysed by fructose-bisphosphate aldolase, class I: aldoab, 115110005, 115127546, 115129349, 115130546, 115136747, 115142177, 115145241.
  3-Methyl-2-oxobutanoic acid <=> L-Valine. L-Valine + 2-Oxoglutarate <=> 3-Methyl-2-oxobutanoic acid + L-Glutamate (R01214, EC 2.6.1.42). Catalysed by branched-chain amino acid aminotransferase: bcat1, bcat2, 115121664.
  (S)-3-Methyl-2-oxopentanoic acid <=> L-Isoleucine. L-Isoleucine + 2-Oxoglutarate <=> (S)-3-Methyl-2-oxopentanoic acid + L-Glutamate (R02199, EC 2.6.1.42). Catalysed by branched-chain amino acid aminotransferase: bcat1, bcat2, 115121664.
  D-Glycerate <=> 2-Phospho-D-glycerate. D-Glycerate + ATP <=> 2-Phospho-D-glycerate + ADP (R08572, EC 2.7.1.165). Catalysed by glycerate 2-kinase: glyctk (115143434).
  Malonyl-[acp] methyl ester <=> 3-Ketoglutaryl-[acp] methyl ester. Malonyl-[acp] methyl ester + Malonyl-[acyl-carrier protein] <=> 3-Ketoglutaryl-[acp] methyl ester + CO2 + Acyl-carrier protein (R10115, EC 2.3.1.179). Catalysed by 3-oxoacyl-[acyl-carrier-protein] synthase II: oxsm.
  Glutaryl-[acp] methyl ester <=> 3-Ketopimeloyl-[acp] methyl ester. Glutaryl-[acp] methyl ester + Malonyl-[acyl-carrier protein] <=> 3-Ketopimeloyl-[acp] methyl ester + CO2 + Acyl-carrier protein (R10119, EC 2.3.1.179). Catalysed by 3-oxoacyl-[acyl-carrier-protein] synthase II: oxsm.
  alpha-D-Sedoheptulopyranose 7-phosphate <=> 2-epi-5-epi-Valiolone. alpha-D-Sedoheptulopyranose 7-phosphate <=> 2-epi-5-epi-Valiolone + Orthophosphate (R10937, EC 4.2.3.152). Catalysed by 2-epi-5-epi-valiolone synthase: 115137146, 115143401.
  Dodecanoyl-[acyl-carrier protein] <=> Dodecanoic acid. Dodecanoyl-[acyl-carrier protein] + H2O <=> Acyl-carrier protein + Dodecanoic acid (R04014, EC 3.1.2.21). Catalysed by medium-chain acyl-[acyl-carrier-protein] hydrolase: olah (115128270).
  Uridine <=> alpha-D-Ribose 1-phosphate. Uridine + Orthophosphate <=> Uracil + alpha-D-Ribose 1-phosphate (R01876, EC 2.4.2.3). Catalysed by uridine phosphorylase: 115108375, 115141376.
  Riboflavin <=> FMN. ATP + Riboflavin <=> ADP + FMN (R00549, EC 2.7.1.26). Catalysed by riboflavin kinase: rfk (115111356), 115139788.
  FMN <=> FAD. ATP + FMN <=> Diphosphate + FAD (R00161, EC 2.7.7.2). Catalysed by FAD synthetase: 115119085, flad1 (115120883).
  5-Methoxy-2-methyl-3-(all-trans-polyprenyl)benzene-1,4-diol <=> 3-Demethylubiquinol. 5-Methoxy-2-methyl-3-(all-trans-polyprenyl)benzene-1,4-diol + Reduced acceptor + Oxygen <=> 3-Demethylubiquinol + Acceptor + H2O (R12067, EC 1.14.99.60). Catalysed by 3-demethoxyubiquinol 3-hydroxylase: 115122305, 115142409.
  L-Cystathionine <=> L-Homocysteine. L-Cystathionine + H2O <=> L-Homocysteine + Ammonia + Pyruvate (R01286, EC 4.4.1.13). Catalysed by kynurenine---oxoglutarate transaminase / cysteine-S-conjugate beta-lyase / glutamine---phenylpyruvate transaminase: kyat3 (115108703), kyat1 (115119615).
  Cob(II)yrinate a,c diamide <=> Adenosyl cobyrinate a,c diamide. 2 ATP + 2 Cob(II)yrinate a,c diamide + [Reduced NADPH---hemoprotein reductase] <=> 2 Triphosphate + 2 Adenosyl cobyrinate a,c diamide + [Oxidized NADPH---hemoprotein reductase] (R12184, EC 2.5.1.17). Catalysed by cob(I)alamin adenosyltransferase: mmab (115139768).
  5-Carboxy-2-pentenoyl-CoA <=> (3S)-3-Hydroxyadipyl-CoA. 5-Carboxy-2-pentenoyl-CoA + H2O <=> (3S)-3-Hydroxyadipyl-CoA (R06942, EC 4.2.1.17). Catalysed by enoyl-CoA hydratase: echs1; enoyl-CoA hydratase / 3-hydroxyacyl-CoA dehydrogenase / 3,2-trans-enoyl-CoA isomerase: ehhadh; enoyl-CoA hydratase / long-chain 3-hydroxyacyl-CoA dehydrogenase: 115138738, 115145942.

This pathway is Metabolic pathways - Oncorhynchus nerka (sockeye salmon).
KEGG pathway one01100
